Phenylalanine, tyrosine and tryptophan biosynthesis in Chlamydia psittaci 01DC12
Subsystem of Path2Models BMID000000142128, a genome-scale metabolic model of Chlamydia psittaci 01DC12. It holds 8 reactions and 5 genes.
The model assigns no subsystems; reactions are grouped by the KEGG pathway of their KEGG reaction, so a group may be only a fragment of its pathway. Arrows are two-way because the pipeline did not curate directions.

1. 5-O-(1-Carboxyvinyl)-3-phosphoshikimate phosphate-lyase (chorismate-forming) (MNXR1160_i), EC 4.2.3.5
   chorismate(2-) + phosphate <-> 5-O-(1-carboxylatovinyl)-3-phosphonatoshikimate  (intracellular)
   Genes: BN356_7131

2. Phosphoenolpyruvate:3-phosphoshikimate 5-O-(1-carboxyvinyl)-transferase (MNXR4464_i), EC 2.5.1.19
   3-phosphoshikimate + phosphoenolpyruvate <-> 5-O-(1-carboxylatovinyl)-3-phosphonatoshikimate + phosphate  (intracellular)
   Genes: BN356_7111

3. ATP:shikimate 3-phosphotransferase (MNXR4842_i), EC 2.7.1.71
   H(+) + 3-phosphoshikimate + ADP <-> ATP + shikimate  (intracellular)
   Genes: BN356_7121

4. Shikimate:NADP+ 3-oxidoreductase (MNXR55917_i), EC 1.1.1.25, 1.1.1.282
   H(+) + NADPH + 3-Dehydroshikimate <-> NADP(+) + shikimate  (intracellular)
   Genes: BN356_7151

5. Shikimate:pyrroloquinoline-quinone 3-oxidoreductase (MNXR59365_i), EC 1.1.5.8, 1.1.99.25
   3-Dehydroshikimate + pyrroloquinoline quinol(3-) <-> pyrroloquinoline quinone + shikimate  (intracellular)
   Genes: BN356_7151

6. shikimate:NAD+ 3-oxidoreductase (MNXR56274_i), EC 1.1.1.-, 1.1.1.25, 1.1.1.282
   H(+) + NADH(2-) + 3-Dehydroshikimate <-> shikimate + NAD(+)  (intracellular)
   Genes: BN356_7151

7. 3-Dehydroquinate hydro-lyase (MNXR55233_i), EC 4.2.1.10
   H2O + 3-Dehydroshikimate <-> (-)-3-dehydroquinate  (intracellular)
   Genes: BN356_7151

8. 2-Dehydro-3-deoxy-D-arabino-heptonate 7-phosphate phosphate-lyase (cyclyzing) (MNXR1594_i), EC 4.2.3.4, 4.6.1.3
   (-)-3-dehydroquinate + phosphate <-> 7-phospho-2-dehydro-3-deoxy-D-arabino-heptonate  (intracellular)
   Genes: BN356_7141

Genes: BN356_7131, BN356_7111, BN356_7121, BN356_7151, BN356_7141